One subsystem of Nostoc-punctiforme (paromita98/RECONSTRUCTION-OF-GENOME-SCALE-METABOLIC-MODEL), a genome-scale metabolic model of Nostoc punctiforme: 54 reactions and 11 genes.

1. (3R)-3-Hydroxybutanoyl-[acyl-carrier-protein] hydro-lyase, EC 4.2.1.59, 4.2.1.58, 4.2.1.60, 4.2.1.61
   (R)-3-Hydroxybutanoyl-[acyl-carrier protein] → H2O + But-2-enoyl-[acyl-carrier protein]  (cytosol)
   KEGG R04428; MetaNetX MNXR94886

2. 3-hydroxyacyl-[acyl-carrier-protein] dehydratase (n-C4:0), EC 4.2.1.59, 4.2.1.58, 4.2.1.60, 4.2.1.61
   (R)-3-Hydroxyacyl-[acyl-carrier protein] ⇌ H2O + But-2-enoyl-[acyl-carrier protein]  (cytosol)

3. (3R)-3-Hydroxybutanoyl-[acyl-carrier-protein] hydro-lyase, EC 2.3.1.86
   D-3-Hydroxyhexanoyl-[acp] ⇌ H2O + (2E)-Hexenoyl-[acp]  (cytosol)
   Genes: NC_010628_1_2510879_2509419 or NC_010628_1_7824676_7826193
   KEGG R04954; MetaNetX MNXR94887

4. Hexanoyl-[acyl-carrier protein]:oxoacyl- and enoyl-reducing and thioester-hydrolysing), EC 2.3.1.86, 2.3.1.85
   H+ + NADPH + (2E)-Hexenoyl-[acp] → NADP + Hexanoyl-ACP  (cytosol)
   Genes: NC_010628_1_2510879_2509419 or NC_010628_1_6814532_6813771 or NC_010628_1_7824676_7826193
   KEGG R04956; MetaNetX MNXR109247

5. hexanoyl-[acyl-carrier protein]:malonyl-[acyl-carrier-protein] C-acyltransferase (decarboxylating), EC 2.3.1.179, 2.3.1.41
   H+ + Hexanoyl-ACP + Malonyl-acyl-carrierprotein- → CO2 + 3-oxooctanoyl-acp + ACP  (cytosol)
   Genes: NC_010628_1_144426_145388 or NC_010628_1_2510879_2509419 or NC_010628_1_2513882_2512920 or NC_010628_1_2515293_2514070 or NC_010628_1_4586763_4587887 or NC_010628_1_5668070_5666844 or NC_010628_1_7824676_7826193
   KEGG R04957; MetaNetX MNXR109248

6. (3R)-3-Hydroxyoctanoyl-[acyl-carrier-protein]:NADP+ oxidoreductase, EC 2.3.1.86
   NADP + (R)-3-Hydroxyoctanoyl-[acyl-carrier protein] ⇌ H+ + NADPH + 3-oxooctanoyl-acp  (cytosol)
   Genes: NC_010628_1_2510879_2509419 or NC_010628_1_2895651_2896391 or NC_010628_1_7824676_7826193
   KEGG R04536; MetaNetX MNXR94953

7. (3R)-3-Hydroxypalmitoyl-[acyl-carrier-protein] hydro-lyase, EC 2.3.1.86
   R-3-hydroxypalmitoyl-acyl-carrierprotein- ⇌ H2O + (2E)-Hexadecenoyl-[acp]  (cytosol)
   Genes: NC_010628_1_2510879_2509419 or NC_010628_1_7824676_7826193
   KEGG R04544; MetaNetX MNXR94881

8. trans hexadecenoyl-[acp] reductase (NADPH, B-specific), EC 1.3.1.39, 1.3.1.10
   H+ + NADPH + (2E)-Hexadecenoyl-[acp] ⇌ NADP + Palmitoyl-ACP  (cytosol)
   Genes: NC_010628_1_6814532_6813771

9. 3-oxoacyl-[acyl-carrier-protein] synthase (n-C18:0), EC 2.3.1.179, 2.3.1.41
   H+ + Malonyl-acyl-carrierprotein- + Palmitoyl-ACP → CO2 + ACP + 3-Oxooctadecanoyl-[acyl-carrier protein]  (cytosol)
   Genes: NC_010628_1_2515293_2514070 or NC_010628_1_4586763_4587887 or NC_010628_1_5668070_5666844

10. 3-oxoacyl-[acyl-carrier-protein] reductase (n-C18:0), EC 1.1.1.100
   H+ + NADPH + 3-Oxooctadecanoyl-[acyl-carrier protein] ⇌ NADP + R-3-Hydroxyoctadecanoyl-acyl-carrierprotein-  (cytosol)
   Genes: NC_010628_1_2895651_2896391

11. 3-hydroxyacyl-[acyl-carrier-protein] dehydratase (n-C18:0), EC 4.2.1.59, 4.2.1.58, 4.2.1.60, 4.2.1.61
   R-3-Hydroxyoctadecanoyl-acyl-carrierprotein- → H2O + trans-octadec-2-enoyl-[acyl-carrier protein]  (cytosol)
   KEGG R07764; MetaNetX MNXR94883

12. (3R)-3-Hydroxybutanoyl-[acyl-carrier-protein] hydro-lyase, EC 2.3.1.86
   (R)-3-Hydroxyoctanoyl-[acyl-carrier protein] → H2O + (2E)-Octenoyl-[acp]  (cytosol)
   Genes: NC_010628_1_2510879_2509419 or NC_010628_1_7824676_7826193
   KEGG R04537; MetaNetX MNXR94888

13. Octanoyl-[acyl-carrier protein]:malonyl-CoA C-acyltransferase(decarboxylating, oxoacyl- and enoyl-reducing and thioester-hydrolysing), EC 2.3.1.86, 2.3.1.85
   H+ + NADPH + (2E)-Octenoyl-[acp] → NADP + Octanoyl-ACP  (cytosol)
   Genes: NC_010628_1_2510879_2509419 or NC_010628_1_6814532_6813771 or NC_010628_1_7824676_7826193
   KEGG R04959; MetaNetX MNXR109250

14. Octanoyl-[acyl-carrier protein]:malonyl-[acyl-carrier-protein] C-acyltransferase (decarboxylating), EC 2.3.1.179, 2.3.1.41
   H+ + Octanoyl-ACP + Malonyl-acyl-carrierprotein- → CO2 + 3-oxodecanoyl-acp + ACP  (cytosol)
   Genes: NC_010628_1_144426_145388 or NC_010628_1_2510879_2509419 or NC_010628_1_2513882_2512920 or NC_010628_1_2515293_2514070 or NC_010628_1_4586763_4587887 or NC_010628_1_5668070_5666844 or NC_010628_1_7824676_7826193
   KEGG R04960; MetaNetX MNXR109251

15. (3R)-3-Hydroxydecanoyl-[acyl-carrier-protein]:NADP+ oxidoreductase, EC 2.3.1.86
   H+ + NADPH + 3-oxodecanoyl-acp → NADP + (R)-3-Hydroxydecanoyl-[acyl-carrier protein]  (cytosol)
   Genes: NC_010628_1_2510879_2509419 or NC_010628_1_2895651_2896391 or NC_010628_1_7824676_7826193
   KEGG R04534; MetaNetX MNXR94941

16. (3R)-3-Hydroxybutanoyl-[acyl-carrier-protein] hydro-lyase, EC 2.3.1.86
   (R)-3-Hydroxydecanoyl-[acyl-carrier protein] ⇌ H2O + (2E)-Decenoyl-[acp]  (cytosol)
   Genes: NC_010628_1_2510879_2509419 or NC_010628_1_7824676_7826193
   KEGG R04535; MetaNetX MNXR94876

17. fatty-acyl-ACP hydrolase, EC 3.1.2.14
   H2O + Octanoyl-ACP → H+ + ACP + octanoate  (cytosol)
   KEGG R08157; MetaNetX MNXR111734

18. (3R)-3-Hydroxypalmitoyl-[acyl-carrier-protein] hydro-lyase, EC 2.3.1.86
   HMA ⇌ H2O + (2E)-Tetradecenoyl-[acp]  (cytosol)
   Genes: NC_010628_1_2510879_2509419 or NC_010628_1_7824676_7826193
   KEGG R04568; MetaNetX MNXR94879

19. (3R)-3-Hydroxypalmitoyl-[acyl-carrier-protein]:NADP+ oxidoreductase, EC 2.3.1.86
   NADP + R-3-hydroxypalmitoyl-acyl-carrierprotein- ⇌ H+ + NADPH + 3-oxohexadecanoyl-acp  (cytosol)
   Genes: NC_010628_1_2510879_2509419 or NC_010628_1_2895651_2896391 or NC_010628_1_7824676_7826193
   KEGG R04543; MetaNetX MNXR94946

20. (3R)-3-Hydroxyhexanoyl-[acyl-carrier-protein]:NADP+ oxidoreductase, EC 2.3.1.86
   NADP + D-3-Hydroxyhexanoyl-[acp] ⇌ H+ + NADPH + 3-Oxohexanoyl-[acp]  (cytosol)
   Genes: NC_010628_1_2510879_2509419 or NC_010628_1_2895651_2896391 or NC_010628_1_7824676_7826193
   KEGG R04953; MetaNetX MNXR94952

21. (3R)-3-Hydroxybutanoyl-[acyl-carrier protein]:NADP+ oxidoreductase, EC 2.3.1.86
   NADP + (R)-3-Hydroxybutanoyl-[acyl-carrier protein] ⇌ H+ + NADPH + Acetoacetyl-ACP  (cytosol)
   Genes: NC_010628_1_2510879_2509419 or NC_010628_1_2895651_2896391 or NC_010628_1_7824676_7826193
   KEGG R04533; MetaNetX MNXR94951

22. (3R)-3-Hydroxydodecanoyl-[acyl-carrier-protein]:NADP+ oxidoreductase, EC 2.3.1.86
   NADP + D-3-Hydroxydodecanoyl-[acp] ⇌ H+ + NADPH + 3-oxododecanoyl-acp  (cytosol)
   Genes: NC_010628_1_2510879_2509419 or NC_010628_1_2895651_2896391 or NC_010628_1_7824676_7826193
   KEGG R04964; MetaNetX MNXR94942

23. (3R)-3-Hydroxytetradecanoyl-[acyl-carrier-protein]:NADP+ oxidoreductase, EC 2.3.1.86
   NADP + HMA ⇌ H+ + NADPH + 3-oxotetradecanoyl-acp  (cytosol)
   Genes: NC_010628_1_2510879_2509419 or NC_010628_1_2895651_2896391 or NC_010628_1_7824676_7826193
   KEGG R04566; MetaNetX MNXR94944

24. Tetradecanoyl-[acyl-carrier protein]:malonyl-[acyl-carrier-protein] C-acyltransferase (decarboxylating), EC 2.3.1.179, 2.3.1.41
   H+ + Myristoyl-ACP + Malonyl-acyl-carrierprotein- → CO2 + 3-oxohexadecanoyl-acp + ACP  (cytosol)
   Genes: NC_010628_1_144426_145388 or NC_010628_1_2510879_2509419 or NC_010628_1_2513882_2512920 or NC_010628_1_2515293_2514070 or NC_010628_1_4586763_4587887 or NC_010628_1_5668070_5666844 or NC_010628_1_7824676_7826193
   KEGG R04968; MetaNetX MNXR109257

25. butyryl-[acyl-carrier protein]:malonyl-[acyl-carrier-protein] C-acyltransferase (decarboxylating), EC 2.3.1.179, 2.3.1.41
   H+ + Butyryl-ACP + Malonyl-acyl-carrierprotein- → CO2 + 3-Oxohexanoyl-[acp] + ACP  (cytosol)
   Genes: NC_010628_1_144426_145388 or NC_010628_1_2510879_2509419 or NC_010628_1_2513882_2512920 or NC_010628_1_2515293_2514070 or NC_010628_1_4586763_4587887 or NC_010628_1_5668070_5666844 or NC_010628_1_7824676_7826193
   KEGG R04952; MetaNetX MNXR109245

26. Decanoyl-[acyl-carrier protein]:malonyl-[acyl-carrier-protein] C-acyltransferase (decarboxylating), EC 2.3.1.179, 2.3.1.41
   H+ + Decanoyl-ACP + Malonyl-acyl-carrierprotein- → CO2 + 3-oxododecanoyl-acp + ACP  (cytosol)
   Genes: NC_010628_1_144426_145388 or NC_010628_1_2510879_2509419 or NC_010628_1_2513882_2512920 or NC_010628_1_2515293_2514070 or NC_010628_1_4586763_4587887 or NC_010628_1_5668070_5666844 or NC_010628_1_7824676_7826193
   KEGG R04963; MetaNetX MNXR109254

27. Dodecanoyl-[acyl-carrier protein]: malonyl-CoA C-acyltransferase(decarboxylating, oxoacyl- and enoyl-reducing and thioester-hydrolysing), EC 2.3.1.86, 2.3.1.85
   H+ + NADPH + (2E)-Dodecenoyl-[acp] → NADP + Dodecanoyl-ACP  (cytosol)
   Genes: NC_010628_1_2510879_2509419 or NC_010628_1_6814532_6813771 or NC_010628_1_7824676_7826193
   KEGG R04725; MetaNetX MNXR109081

28. dodecanoyl-[acyl-carrier-protein]:malonyl-[acyl-carrier-protein] C-acyltransferase (decarboxylating), EC 2.3.1.179, 2.3.1.41
   H+ + Dodecanoyl-ACP + Malonyl-acyl-carrierprotein- → CO2 + 3-oxotetradecanoyl-acp + ACP  (cytosol)
   Genes: NC_010628_1_144426_145388 or NC_010628_1_2510879_2509419 or NC_010628_1_2513882_2512920 or NC_010628_1_2515293_2514070 or NC_010628_1_4586763_4587887 or NC_010628_1_5668070_5666844 or NC_010628_1_7824676_7826193
   KEGG R04726; MetaNetX MNXR109082

29. Dodecanoyl-[acyl-carrier-protein] hydrolase, EC 3.1.2.21
   H2O + Dodecanoyl-ACP → H+ + ACP + ddca  (cytosol)
   Genes: NC_010628_1_1769438_1766838 or NC_010628_1_612403_610106
   KEGG R04014; MetaNetX MNXR108591

30. Acyl-[acyl-carrier protein]:NADP+ oxidoreductase (A-specific), EC 1.3.1.39, 1.3.1.10
   H+ + NADPH + trans-2,3-Dehydroacyl-[acyl-carrier protein] → NADP + Acyl-[acyl-carrier protein]  (cytosol)
   Genes: NC_010628_1_6814532_6813771
   KEGG R01404; MetaNetX MNXR106971

31. (3R)-3-Hydroxypalmitoyl-[acyl-carrier protein] hydro-lyase, EC 4.2.1.59, 4.2.1.58, 4.2.1.60, 4.2.1.61
   R-3-hydroxypalmitoyl-acyl-carrierprotein- ⇌ H2O + 2-Hexadecenoyl-[acyl-carrier protein]  (cytosol)

32. 3-oxoacyl-[acyl-carrier-protein] synthase (n-C12:1), EC 2.3.1.179, 2.3.1.41
   H+ + Malonyl-acyl-carrierprotein- + cis-dec-3-enoyl-[acyl-carrier protein] → CO2 + ACP + 3-oxo-cis-dodec-5-enoyl-[acyl-carrier protein]  (cytosol)
   Genes: NC_010628_1_2515293_2514070 or NC_010628_1_4586763_4587887 or NC_010628_1_5668070_5666844

33. 3-oxoacyl-[acyl-carrier-protein] reductase (n-C12:1), EC 1.1.1.100
   H+ + NADPH + 3-oxo-cis-dodec-5-enoyl-[acyl-carrier protein] ⇌ NADP + (R)-3-hydroxy-cis-dodec-5-enoyl-[acyl-carrier protein]  (cytosol)
   Genes: NC_010628_1_2895651_2896391

34. 3-hydroxyacyl-[acyl-carrier-protein] dehydratase (n-C12:1), EC 4.2.1.59, 4.2.1.58, 4.2.1.60, 4.2.1.61
   (R)-3-hydroxy-cis-dodec-5-enoyl-[acyl-carrier protein] → H2O + trans-3-cis-5-dodecenoyl-[acyl-carrier protein]  (cytosol)

35. 3-oxoacyl-[acyl-carrier-protein] synthase (n-C14:1), EC 2.3.1.179, 2.3.1.41
   H+ + Malonyl-acyl-carrierprotein- + cis-dodec-5-enoyl-[acyl-carrier protein] → CO2 + ACP + 3-oxo-cis-myristol-7-eoyl-[acyl-carrier protein]  (cytosol)
   Genes: NC_010628_1_2515293_2514070 or NC_010628_1_4586763_4587887 or NC_010628_1_5668070_5666844

36. 3-oxoacyl-[acyl-carrier-protein] reductase (n-C14:1), EC 1.1.1.100
   H+ + NADPH + 3-oxo-cis-myristol-7-eoyl-[acyl-carrier protein] ⇌ NADP + (R)-3-hydroxy-cis-myristol-7-eoyl-[acyl-carrier protein]  (cytosol)
   Genes: NC_010628_1_2895651_2896391

37. 3-hydroxyacyl-[acyl-carrier-protein] dehydratase (n-C14:1), EC 4.2.1.59, 4.2.1.58, 4.2.1.60, 4.2.1.61
   (R)-3-hydroxy-cis-myristol-7-eoyl-[acyl-carrier protein] → H2O + trans-3-cis-7-myristoleoyl-[acyl-carrier protein]  (cytosol)

38. 3-oxoacyl-[acyl-carrier-protein] synthase (n-C16:1), EC 2.3.1.179, 2.3.1.41
   H+ + Malonyl-acyl-carrierprotein- + Tetradecenoyl-ACP → CO2 + ACP + 3-oxo-cis-palm-9-eoyl-[acyl-carrier protein]  (cytosol)
   Genes: NC_010628_1_2515293_2514070 or NC_010628_1_4586763_4587887 or NC_010628_1_5668070_5666844

39. 3-oxoacyl-[acyl-carrier-protein] reductase (n-C16:1), EC 1.1.1.100
   H+ + NADPH + 3-oxo-cis-palm-9-eoyl-[acyl-carrier protein] ⇌ NADP + (R)-3-hydroxy-cis-palm-9-eoyl-[acyl-carrier protein]  (cytosol)
   Genes: NC_010628_1_2895651_2896391

40. 3-hydroxyacyl-[acyl-carrier-protein] dehydratase (n-C16:1), EC 4.2.1.59, 4.2.1.58, 4.2.1.60, 4.2.1.61
   (R)-3-hydroxy-cis-palm-9-eoyl-[acyl-carrier protein] → H2O + trans-3-cis-9-palmitoleoyl-[acyl-carrier protein]  (cytosol)

41. 3-oxoacyl-[acyl-carrier-protein] synthase (n-C18:1), EC 2.3.1.179, 2.3.1.41
   H+ + Malonyl-acyl-carrierprotein- + Hexadecenoyl-ACP → CO2 + ACP + 3-oxo-cis-vacc-11-enoyl-[acyl-carrier protein]  (cytosol)
   Genes: NC_010628_1_2515293_2514070 or NC_010628_1_4586763_4587887 or NC_010628_1_5668070_5666844

42. 3-oxoacyl-[acyl-carrier-protein] reductase (n-C18:1), EC 1.1.1.100
   H+ + NADPH + 3-oxo-cis-vacc-11-enoyl-[acyl-carrier protein] ⇌ NADP + (R)-3-hydroxy-cis-vacc-11-enoyl-[acyl-carrier protein]  (cytosol)
   Genes: NC_010628_1_2895651_2896391

43. 3-hydroxyacyl-[acyl-carrier-protein] dehydratase (n-C18:1), EC 4.2.1.59, 4.2.1.58, 4.2.1.60, 4.2.1.61
   (R)-3-hydroxy-cis-vacc-11-enoyl-[acyl-carrier protein] → H2O + trans-3-cis-11-vacceoyl-[acyl-carrier protein]  (cytosol)

44. fatty-acyl-ACP hydrolase, EC 3.1.2.14
   H2O + Decanoyl-ACP → H+ + ACP + Decanoate  (cytosol)
   KEGG R08158; MetaNetX MNXR111735

45. fatty-acyl-ACP hydrolase, EC 3.1.2.14
   H2O + Myristoyl-ACP → H+ + ACP + Myristic acid  (cytosol)
   KEGG R08159; MetaNetX MNXR111736

46. fatty-acyl-ACP hydrolase, EC 3.1.2.14
   H2O + Octadecanoyl-ACP → H+ + ACP + ocdca  (cytosol)

47. b-ketoacyl synthetase (Iso-C14:0), EC 2.3.1.179, 2.3.1.41
   12 H+ + 8 NADPH + 4 Malonyl-acyl-carrierprotein- + Iso-C6:0 ACP → 4 H2O + 4 CO2 + 8 NADP + 4 ACP + Iso-C14:0 ACP  (cytosol)
   Genes: NC_010628_1_2515293_2514070 or NC_010628_1_4586763_4587887 or NC_010628_1_5668070_5666844

48. b-ketoacyl synthetase (Iso-C15:0), EC 2.3.1.179, 2.3.1.41
   12 H+ + 8 NADPH + 4 Malonyl-acyl-carrierprotein- + Iso-C7:0 ACP → 4 H2O + 4 CO2 + 8 NADP + 4 ACP + iso-C15:0 ACP  (cytosol)
   Genes: NC_010628_1_2515293_2514070 or NC_010628_1_4586763_4587887 or NC_010628_1_5668070_5666844

49. b-ketoacyl synthetase (C15:0), EC 2.3.1.179, 2.3.1.41
   15 H+ + 10 NADPH + 5 Malonyl-acyl-carrierprotein- + Fatty Acid (n-C5:0 ACP) → 5 H2O + 5 CO2 + 10 NADP + 5 ACP + pentadecanoyl-ACP (n-C15:0ACP)  (cytosol)
   Genes: NC_010628_1_2515293_2514070 or NC_010628_1_4586763_4587887 or NC_010628_1_5668070_5666844

50. b-ketoacyl synthetase (Iso-C16:0), EC 2.3.1.179, 2.3.1.41
   15 H+ + 10 NADPH + 5 Malonyl-acyl-carrierprotein- + Iso-C6:0 ACP → 5 H2O + 5 CO2 + 10 NADP + 5 ACP + Iso-C16:0 ACP  (cytosol)
   Genes: NC_010628_1_2515293_2514070 or NC_010628_1_4586763_4587887 or NC_010628_1_5668070_5666844

51. b-ketoacyl synthetase (C17:0), EC 2.3.1.179, 2.3.1.41
   18 H+ + 12 NADPH + 6 Malonyl-acyl-carrierprotein- + Fatty Acid (n-C5:0 ACP) → 6 H2O + 6 CO2 + 12 NADP + 6 ACP + heptadecanoyl-ACP (n-C17:0ACP)  (cytosol)
   Genes: NC_010628_1_2515293_2514070 or NC_010628_1_4586763_4587887 or NC_010628_1_5668070_5666844

52. MALONYL-ACPDECARBOX-RXN, EC 2.3.1.179, 2.3.1.41
   H+ + Malonyl-acyl-carrierprotein- → CO2 + Acetyl-ACP  (cytosol)
   Genes: NC_010628_1_2515293_2514070 or NC_010628_1_4586763_4587887 or NC_010628_1_5668070_5666844

53. Acyl-[acyl-carrier-protein]:malonyl-[acyl-carrier-protein] C-acyltransferase (decarboxylating), EC 2.3.1.179, 2.3.1.41
   H+ + Malonyl-acyl-carrierprotein- + Acetyl-ACP → CO2 + Acetoacetyl-ACP + ACP  (cytosol)
   Genes: NC_010628_1_144426_145388 or NC_010628_1_2510879_2509419 or NC_010628_1_2513882_2512920 or NC_010628_1_2515293_2514070 or NC_010628_1_4586763_4587887 or NC_010628_1_5668070_5666844 or NC_010628_1_7824676_7826193
   KEGG R04355; MetaNetX MNXR100912

54. RXN-9548, EC 3.1.2.14
   H2O + Stearoyl-[acyl-carrier protein] → H+ + ACP + ocdca  (cytosol)

Subsystem: tetradecanoate biosynthesis (mitochondria)